One subsystem of AGORA2 Lactobacillus jensenii SJ 7A US, a genome-scale metabolic model of Lactobacillus jensenii SJ 7A US, version 2.01: 3 reactions and 5 genes.
Reactions are grouped by the subsystem they have in other AGORA2 strains.

1. Trimetaphosphate hydrolase
   H2O + Trimetaphosphate ⇌ H+ + triphosphate(5-)  (cytoplasm)
   Genes: BUE77_RS02110

2. triphosphoribosyl-dephospho-CoA synthase
   ATP + Dephospho-CoA + H+ ⇌ Adenine + 2-(5-triphosphoribosyl)-3-dephospho-CoA  (cytoplasm)
   Genes: HMPREF0527_RS03820 or upp or BUE77_RS03420

3. Peptide-methionine thioredoxin-disulfide S-oxidoreductase
   H2O + Peptide-L-methionine + Oxidized thioredoxin ⇌ Peptide-L-methionine (R)-S-oxide + Reduced thioredoxin  (cytoplasm)
   Genes: HMPREF0527_RS02405
   MetaNetX MNXR85179

Subsystem: Others